One subsystem of SRR9205537.asm1 (Gibbons-Lab/2021_microbiome_course_data), a genome-scale metabolic model of an organism or community that the file does not name: 3 reactions and 2 genes.
The model file names no subsystems; reactions are grouped by the subsystem or pathway that their identifiers have in BiGG, VMH, KEGG or MetaCyc, so a group may be only a fragment of its pathway.

reaction | equation | compartment | EC | gene rule | PMID
Acetolactate synthase (step 2) | 2-(alpha-Hydroxyethyl)thiamine diphosphate + Pyruvate → (S)-2-Acetolactate + Thiamine diphosphate | cytosol | - | k141_43_32 | -
Ketol-acid reductoisomerase | (S)-2-Aceto-2-hydroxybutanoate → (R)-3-Hydroxy-3-methyl-2-oxopentanoate | cytosol | - | k141_43_34 | -
Ketol-acid reductoisomerase, (R)-2,3-Dihydroxy-3-methylpentanoate forming | (R)-3-Hydroxy-3-methyl-2-oxopentanoate + H+ + NADPH → (R)-2,3-Dihydroxy-3-methylpentanoate + NADP+ | cytosol | - | k141_43_34 | -

Genes: k141_43_32, k141_43_34

Subsystem: Amino acid metabolism: Valine, Leucine and Isoleucine biosynthesis